Peptide metabolism in Salmonella enterica subsp enterica serovar Newport str CVM 21554
Subsystem of AGORA2 Salmonella enterica subsp enterica serovar Newport str CVM 21554, a genome-scale metabolic model of Salmonella enterica subsp enterica serovar Newport str CVM 21554, version 2.01. It holds 18 reactions and 6 genes.

reaction | equation | compartment | EC | gene rule | PMID
ALAASP1c: Hydrolysis of L-alanyl-L-aspartate | L-alanyl-L-aspartate + H2O ⇌ L-alanine + L-aspartate | cytosol | 3.4.11.23 | SEEN554_12310 or SEEN554_13925 or SEEN554_08185 or SEEN554_11750 or SEEN554_00375 or SEEN554_13810 | -
ALAGLN1c: Hydrolysis of L-alanyl-L-glutamine | L-alanyl-L-glutamine + H2O ⇌ L-alanine + L-glutamine | cytosol | 3.4.11.23 | SEEN554_12310 or SEEN554_13925 or SEEN554_08185 or SEEN554_11750 or SEEN554_00375 or SEEN554_13810 | -
ALAGLU1c: Hydrolysis of L-alanyl-L-glutamate | L-alanyl-L-glutamate + H2O ⇌ L-alanine + L-glutamate | cytosol | 3.4.11.23 | SEEN554_12310 or SEEN554_13925 or SEEN554_08185 or SEEN554_11750 or SEEN554_00375 or SEEN554_13810 | -
ALAGLY1c: Hydrolysis of L-alanylglycine | L-alanylglycine + H2O ⇌ L-alanine + Glycine | cytosol | 3.4.11.23 | SEEN554_12310 or SEEN554_13925 or SEEN554_08185 or SEEN554_11750 or SEEN554_00375 or SEEN554_13810 | -
ALAHIS1c: Hydrolysis of L-alanyl-L-histidine | L-alanyl-L-histidine + H2O ⇌ L-alanine + L-histidine | cytosol | 3.4.11.23 | SEEN554_12310 or SEEN554_13925 or SEEN554_08185 or SEEN554_11750 or SEEN554_00375 or SEEN554_13810 | -
ALALEU1c: Hydrolysis of L-alanyl-L-leucine | L-alanyl-L-leucine + H2O ⇌ L-alanine + L-leucine | cytosol | 3.4.11.23 | SEEN554_12310 or SEEN554_13925 or SEEN554_08185 or SEEN554_11750 or SEEN554_00375 or SEEN554_13810 | -
ALATHR1c: Hydrolysis of L-alanyl-L-threonine | L-alanyl-L-threonine + H2O ⇌ L-alanine + L-threonine | cytosol | 3.4.11.23 | SEEN554_12310 or SEEN554_13925 or SEEN554_08185 or SEEN554_11750 or SEEN554_00375 or SEEN554_13810 | -
METALA1c: Hydrolysis of L-methionyl-L-alanine | H2O + L-methionyl-L-alanine ⇌ L-alanine + L-methionine | cytosol | 3.4.11.23 | SEEN554_12310 or SEEN554_13925 or SEEN554_08185 or SEEN554_11750 or SEEN554_00375 or SEEN554_13810 | -
GLYMET1c: Hydrolysis of Glycyl-L-methionine | Glycyl-L-methionine + H2O ⇌ Glycine + L-methionine | cytosol | 3.4.11.23 | SEEN554_12310 or SEEN554_13925 or SEEN554_08185 or SEEN554_11750 or SEEN554_00375 or SEEN554_13810 | -
GLYASN1c: Hydrolysis of Glycyl-L-asparagine | Glycyl-L-asparagine + H2O ⇌ L-asparagine + Glycine | cytosol | 3.4.11.23 | SEEN554_12310 or SEEN554_13925 or SEEN554_08185 or SEEN554_11750 or SEEN554_00375 or SEEN554_13810 | -
GLYASP1c: Hydrolysis of Glycyl-L-aspartate | Glycyl-L-aspartate + H2O ⇌ L-aspartate + Glycine | cytosol | 3.4.11.23 | SEEN554_12310 or SEEN554_13925 or SEEN554_08185 or SEEN554_11750 or SEEN554_00375 or SEEN554_13810 | -
GLYGLN1c: Hydrolysis of Glycyl-L-glutamine | Glycyl-L-glutamine + H2O ⇌ L-glutamine + Glycine | cytosol | 3.4.11.23 | SEEN554_12310 or SEEN554_13925 or SEEN554_08185 or SEEN554_11750 or SEEN554_00375 or SEEN554_13810 | -
GLYGLU1c: Hydrolysis of Glycyl-L-glutamate | Glycyl-L-glutamate + H2O ⇌ L-glutamate + Glycine | cytosol | 3.4.11.23 | SEEN554_12310 or SEEN554_13925 or SEEN554_08185 or SEEN554_11750 or SEEN554_00375 or SEEN554_13810 | -
GLYLEUHYDROc: Hydrolysis of Glycylleucine | Glycylleucine + H2O ⇌ Glycine + L-leucine | cytosol | 3.4.11.2 | SEEN554_12310 or SEEN554_13925 or SEEN554_08185 or SEEN554_11750 or SEEN554_00375 or SEEN554_13810 | -
GLYPHEHYc: Hydrolysis of Glycylphenylalanine | Glycylphenylalanine + H2O ⇌ Glycine + L-phenylalanine | cytosol | 3.4.11.2 | SEEN554_12310 or SEEN554_13925 or SEEN554_08185 or SEEN554_11750 or SEEN554_00375 or SEEN554_13810 | -
GLYPROPRO1c: Hydrolysis of Prolylglycine | Glycylproline + H2O ⇌ Glycine + L-proline | cytosol | 3.4.13.18 | SEEN554_12310 or SEEN554_13925 or SEEN554_08185 or SEEN554_11750 or SEEN554_00375 or SEEN554_13810 | -
GLYTYR1c: Hydrolysis of Glycyl-L-tyrosine | Glycyl-L-tyrosine + H2O ⇌ Glycine + L-tyrosine | cytosol | 3.4.11.23 | SEEN554_12310 or SEEN554_13925 or SEEN554_08185 or SEEN554_11750 or SEEN554_00375 or SEEN554_13810 | -
AMPTASEGC: Gly-Cys aminopeptidase | Gly-Cys + H2O → L-cysteine + Glycine | cytosol | - | SEEN554_12310 or SEEN554_13925 or SEEN554_08185 or SEEN554_11750 or SEEN554_00375 or SEEN554_13810 | -